One subsystem of metaCycRxns (SysBioChalmers/RAVEN), a genome-scale metabolic model of an organism or community that the file does not name: 5 reactions.

1. RXN-11006
   NADPH + O2 + Putrescine → N-hydroxybutane-1,4-diamine + NADP + H2O
   Evidence: PMID 18630910

2. RXN-11007
   N-hydroxybutane-1,4-diamine + Succinyl-CoA → CoA + N-hydroxy-N-succinyl-putrescine
   Evidence: PMID 18630910

3. RXN-11010
   N-hydroxy-N-succinyl-putrescine + NADPH + O2 + H+ → 3-[4-amino-3-hydroxybutyl]-hydroxy-carbamoyl-propanoate + NADP + H2O
   Evidence: PMID 15719346

4. RXN-11011
   ATP + 2 3-[4-amino-3-hydroxybutyl]-hydroxy-carbamoyl-propanoate → AMP + pre-alcaligin + PPi + H+
   Evidence: PMID 15719346

5. RXN-11012
   ATP + pre-alcaligin → AMP + alcaligin + PPi + H+
   Evidence: PMID 15719346

Subsystem: alcaligin biosynthesis